Pseudomonas_aeruginosa_F23197_SEED_model (liaochen1988/Source_code_for_Pseudomonas_Metabolomics_Paper): Alanine, aspartate and glutamate metabolism
Organism: Pseudomonas aeruginosa
18 reactions and 25 genes.
The model file names no subsystems; reactions are grouped by the subsystem or pathway that their identifiers have in BiGG, VMH, KEGG or MetaCyc, so a group may be only a fragment of its pathway.

1. N-Acetyl-L-aspartate amidohydrolase (rxn00345_c0), EC 3.5.1.15
   H2O + N-Acetyl-L-aspartate <-> Acetate + L-Aspartate  (cytosol_0)
   Genes: fig|287.6611.peg.5420

2. L-Aspartic acid:oxygen oxidoreductase (deaminating) (rxn00262_c0), EC 1.4.3.16, 1.4.3.2
   H2O + O2 + L-Aspartate -> NH3 + H2O2 + Oxaloacetate  (cytosol_0)
   Genes: fig|287.6611.peg.4548

3. L-Aspartate:2-oxoglutarate aminotransferase (rxn00260_c0), EC 2.6.1.1
   2-Oxoglutarate + L-Aspartate <-> L-Glutamate + Oxaloacetate  (cytosol_0)
   Genes: fig|287.6611.peg.5960 or fig|287.6611.peg.4396 or fig|287.6611.peg.5481 or fig|287.6611.peg.289 or fig|287.6611.peg.3096 or fig|287.6611.peg.813

4. L glutamine D fructose 6 phosphate isomerase deaminating (rxn00555_c0), EC 2.6.1.16
   L-Glutamine + D-fructose-6-phosphate <-> L-Glutamate + D-Glucosamine phosphate  (cytosol_0)
   Genes: fig|287.6611.peg.2201

5. S 1 pyrroline 5 carboxylate NAD oxidoreductase (rxn00503_c0), EC 1.5.1.12
   2 H2O + NAD + 1-Pyrroline-5-carboxylate <-> NADH + L-Glutamate + H+  (cytosol_0)
   Genes: fig|287.6611.peg.4527

6. L-Glutamate:NAD+ oxidoreductase (deaminating) (rxn00182_c0), EC 1.4.1.2, 1.4.1.3, 1.4.1.4
   H2O + NAD + L-Glutamate <-> NADH + NH3 + 2-Oxoglutarate + H+  (cytosol_0)
   Genes: fig|287.6611.peg.1947

7. 4-Aminobutanoate:2-oxoglutarate aminotransferase (rxn01204_c0), EC 2.6.1.19
   2-Oxoglutarate + GABA <-> L-Glutamate + 4-Oxobutanoate  (cytosol_0)
   Genes: fig|287.6611.peg.287

8. L-Glutamate:ammonia ligase (ADP-forming) (rxn00187_c0), EC 6.3.1.2
   ATP + NH3 + L-Glutamate -> ADP + Phosphate + L-Glutamine + H+  (cytosol_0)
   Genes: fig|287.6611.peg.5630

9. L-aspartate:L-glutamine amido-ligase (AMP-forming) (rxn00416_c0), EC 6.3.5.4
   H2O + ATP + L-Aspartate + L-Glutamine -> PPi + AMP + L-Glutamate + 2 H+ + L-Asparagine  (cytosol_0)
   Genes: fig|287.6611.peg.1546 or fig|287.6611.peg.3113 or fig|287.6611.peg.60

10. L-Glutamate:NADP+ oxidoreductase (deaminating) (rxn00184_c0), EC 1.4.1.3, 1.4.1.4
   H2O + NADP + L-Glutamate <-> NADPH + NH3 + 2-Oxoglutarate + H+  (cytosol_0)
   Genes: fig|287.6611.peg.5071

11. L-Glutamate:NADP+ oxidoreductase (transaminating) (rxn00085_c0), EC 1.4.1.13
   NADP + 2 L-Glutamate <-> NADPH + 2-Oxoglutarate + L-Glutamine + H+  (cytosol_0)
   Genes: fig|287.6611.peg.5547 and fig|287.6611.peg.5546

12. L-Glutamine amidohydrolase (rxn00189_c0), EC 3.5.1.2, 3.5.1.38, 6.3.5.4
   H2O + L-Glutamine -> NH3 + L-Glutamate  (cytosol_0)
   Genes: fig|287.6611.peg.3586

13. Succinate-semialdehyde:NADP+ oxidoreductase (rxn00509_c0), EC 1.2.1.16, 1.2.1.79
   H2O + NADP + 4-Oxobutanoate -> NADPH + Succinate + 2 H+  (cytosol_0)
   Genes: fig|287.6611.peg.5660

14. Succinate-semialdehyde:NAD+ oxidoreductase (rxn00508_c0), EC 1.2.1.16, 1.2.1.24
   H2O + NAD + 4-Oxobutanoate -> NADH + Succinate + 2 H+  (cytosol_0)
   Genes: fig|287.6611.peg.5660

15. L-Citrulline:L-aspartate ligase (AMP-forming) (rxn01434_c0), EC 6.3.4.5
   ATP + L-Aspartate + Citrulline <-> PPi + AMP + 2 H+ + L-Argininosuccinate  (cytosol_0)
   Genes: fig|287.6611.peg.1499

16. 2 Nomega L argininosuccinate arginine lyase fumarate forming (rxn00802_c0), EC 4.3.2.1
   L-Argininosuccinate <-> L-Arginine + Fumarate  (cytosol_0)
   Genes: fig|287.6611.peg.5785

17. L-Aspartate ammonia-lyase (rxn00347_c0), EC 3.5.1.38, 4.3.1.1
   L-Aspartate <-> NH3 + Fumarate  (cytosol_0)
   Genes: fig|287.6611.peg.5957

18. Carbon dioxide ammonia ligase ADP forming carbamate phosphorylating (rxn00113_c0), EC 6.3.4.16, 6.3.4.16-
   H2O + 2 ATP + CO2 + NH3 <-> 2 ADP + Phosphate + 3 H+ + Carbamoylphosphate  (cytosol_0)
   Genes: fig|287.6611.peg.1379